Alternate Carbon Metabolism in Sphaerobacter thermophilus DSM 20745
Subsystem of KBase model GCF_000024985.1, a genome-scale metabolic model of Sphaerobacter thermophilus DSM 20745. It holds 4 reactions and 4 genes.
The model file names no subsystems; reactions are grouped by the subsystem or pathway that their identifiers have in BiGG, VMH, KEGG or MetaCyc, so a group may be only a fragment of its pathway.

reaction | equation | compartment | EC | gene rule | PMID
rxn08655_c0: Glycolate oxidase | Glycolate + Ubiquinone-8 ⇌ Glyoxalate + Ubiquinol-8 | cytosol | - | STHE_RS04950 and STHE_RS04955 and STHE_RS04945 | -
rxn08656_c0: Glycolate oxidase | Glycolate + Menaquinone 8 → Glyoxalate + Menaquinol 8 | cytosol | - | STHE_RS04950 and STHE_RS04955 and STHE_RS04945 | -
rxn08657_c0: Glycolate oxidase | Glycolate + 2-Demethylmenaquinone 8 → Glyoxalate + 2-Demethylmenaquinol 8 | cytosol | - | STHE_RS04950 and STHE_RS04955 and STHE_RS04945 | -
rxn08129_c0: Amylomaltase (maltohexaose) | Maltose + Maltohexaose ⇌ D-Glucose + Maltoheptaose | cytosol | 2.4.1.25 | STHE_RS05380 | -

Genes: STHE_RS04950, STHE_RS04955, STHE_RS04945, STHE_RS05380